Aliivibrio_salmonicida_A_NWS_MAG_00012_testmultiplegenomes (TheMEMOLab/SalmonMicrobialGenomeAtlas_SMGA): Lysine degradation
Organism: Aliivibrio salmonicida
8 reactions and 8 genes.
The model file names no subsystems; reactions are grouped by the subsystem or pathway that their identifiers have in BiGG, VMH, KEGG or MetaCyc, so a group may be only a fragment of its pathway.

1. L lysine NADPH oxygen oxidoreductase 6 hydroxylating (R_rxn00311), EC 1.14.13.59
   NADPH + O2 + L-Lysine => H2O + NADP+ + N6-Hydroxy-L-lysine  (cytosol)
   Genes: Aliivibrio_salmonicida_A_NWS_MAG_00012__testmultiplegenomes.RAST.CDS.230 or (Aliivibrio_salmonicida_A_NWS_MAG_00012__testmultiplegenomes.RAST.CDS.230 or Aliivibrio_salmonicida_A_NWS_MAG_00012__testmultiplegenomes.RAST.CDS.637) or Aliivibrio_salmonicida_A_NWS_MAG_00012__testmultiplegenomes.RAST.CDS.637

2. Acetyl CoA N6 hydroxy L lysine 6 acetyltransferase (R_rxn02266), EC 2.3.1.102
   Acetyl-CoA + N6-Hydroxy-L-lysine => CoA + N6-Acetyl-N6-hydroxylysine  (cytosol)
   Genes: Aliivibrio_salmonicida_A_NWS_MAG_00012__testmultiplegenomes.RAST.CDS.635 or Aliivibrio_salmonicida_A_NWS_MAG_00012__testmultiplegenomes.RAST.CDS.635

3. citrate N6 acetyl N6 hydroxy L lysine ligase AMP forming (R_rxn39999), EC 6.3.2.38
   ATP + Citrate + N6-Acetyl-N6-hydroxylysine <=> 2 H+ + Diphosphate + AMP + 2-[2-({(1S)-5-[acetyl(hydroxy)amino]-1-carboxylatopentyl}amino)-2-oxoethyl]-2-hydroxysuccinate  (cytosol)
   Genes: Aliivibrio_salmonicida_A_NWS_MAG_00012__testmultiplegenomes.RAST.CDS.634

4. N2 citryl N6 acetyl N6 hydroxy L lysine N6 acetyl N6 hydroxy L lysine ligase AMP forming (R_rxn40000), EC 6.3.2.39
   ATP + N6-Acetyl-N6-hydroxylysine + 2-[2-({(1S)-5-[acetyl(hydroxy)amino]-1-carboxylatopentyl}amino)-2-oxoethyl]-2-hydroxysuccinate <=> 2 H+ + Diphosphate + AMP + Aerobactin  (cytosol)
   Genes: Aliivibrio_salmonicida_A_NWS_MAG_00012__testmultiplegenomes.RAST.CDS.636

5. L Lysine 2 3 aminomutase (R_rxn00321), EC 5.4.3.2
   L-Lysine <=> (3S)-3,6-Diaminohexanoate  (cytosol)
   Genes: Aliivibrio_salmonicida_A_NWS_MAG_00012__testmultiplegenomes.RAST.CDS.1409

6. L lysine carboxy lyase cadaverine forming (R_rxn00322), EC 4.1.1.18
   H+ + L-Lysine => CO2 + 1,5-Diaminopentane  (cytosol)
   Genes: Aliivibrio_salmonicida_A_NWS_MAG_00012__testmultiplegenomes.RAST.CDS.1011

7. Butanoyl CoA acceptor 2 3 oxidoreductase (R_rxn00868), EC 1.3.1.44, 1.3.8.1
   H+ + NADH + Crotonoyl-CoA => NAD+ + Butanoyl-CoA  (cytosol)
   Genes: Aliivibrio_salmonicida_A_NWS_MAG_00012__testmultiplegenomes.RAST.CDS.1747

8. R04175 (R_rxn02916)
   6-Amino-2-oxohexanoate => H2O + H+ + Delta1-Piperideine-2-carboxylate  (cytosol)
   Genes: unknown gene